EMBL GEMs Pseudoxanthomonas mexicana CCH9 G4: Amino Acid Metabolism
Organism: Pseudoxanthomonas mexicana CCH9 G4
3 reactions and 2 genes.
The model file names no subsystems; reactions are grouped by the subsystem or pathway that their identifiers have in BiGG, VMH, KEGG or MetaCyc, so a group may be only a fragment of its pathway.

1. L-alanine dehydrogenase, EC 1.4.1.1
   L-Alanine + H2O + NAD+ => H+ + NADH + Ammonium + Pyruvate  (cytosol)
   Genes: WP_062356764.1

2. Ornithine transacetylase, EC 2.3.1.35
   N2-Acetyl-L-ornithine + L-Glutamate <=> N-Acetyl-L-glutamate + Ornithine  (cytosol)
   Genes: WP_062352763.1

3. Phosphoserine:homoserine phosphotransferase
   L-Homoserine + O-Phospho-L-serine => O-Phospho-L-homoserine + L-Serine  (cytosol)